One subsystem of 322095.118 (emmamglass/ProbioticsAndWomensHealth), a genome-scale metabolic model of Porphyromonas somerae: 9 reactions and 10 genes.
The model file names no subsystems; reactions are grouped by the subsystem or pathway that their identifiers have in BiGG, VMH, KEGG or MetaCyc, so a group may be only a fragment of its pathway.
Identifiers like pcag:NCTC12856_01534 are KEGG genes, often of other species, which seem to stand in for this genome's matching genes.

reaction | equation | compartment | EC | gene rule | PMID
2-Deoxy-D-Ribose-5-Phosphate Acetaldehyde-Lyase (D-Glyceraldehyde-3-Phosphate-Forming) | deoxyribose-5-phosphate <-> Glyceraldehyde3-phosphate + Acetaldehyde | cytosol | 4.1.2.4 | pcag:NCTC12856_01534 | -
Transketolase | D-Xylulose5-phosphate + alpha-D-Ribose 5-phosphate <-> Sedoheptulose7-phosphate + Glyceraldehyde3-phosphate | cytosol | 2.2.1.1 | pcag:NCTC12856_00908 | -
D-Fructose 6-phosphate:D-glyceraldehyde-3-phosphate glycolaldehyde transferase | D-Xylulose5-phosphate + D-Erythrose4-phosphate <-> Glyceraldehyde3-phosphate + 6-O-phosphonato-beta-D-fructofuranose | cytosol | 2.2.1.1 | pcag:NCTC12856_00908 | -
Sedoheptulose-7-Phosphate:D-Glyceraldehyde-3-Phosphate Glyceronetransferase | Glyceraldehyde3-phosphate + Sedoheptulose7-phosphate <-> D-fructose-6-phosphate + D-Erythrose4-phosphate | cytosol | 2.2.1.2 | - | -
Phosphoglucomutase | Ribose 1-phosphate <-> alpha-D-Ribose 5-phosphate | cytosol | 5.4.2.2, 5.4.2.7 | sll:SLITO_v1c08020 or pcag:NCTC12856_01042 | -
6-Phosphogluconolactonase | 6-phospho-D-glucono-1-5-lactone + H2O <-> 6-Phospho-D-gluconate + H+ | cytosol | 3.1.1.31 | pfus:ADJ77_01340 | -
5-phosphoribose isomerase | ribose-5-phosphate <-> D-Ribulose5-phosphate | cytosol | 5.3.1.6 | pcay:FRD00_24375 or pek:FFJ24_018835 | -
Erythrose-4-Phosphate Epimerase | D-Ribulose5-phosphate <-> D-Xylulose5-phosphate | cytosol | 5.1.3.1 | pcag:NCTC12856_01164 | -
5-phosphoribose pyrophosphorylase | ATP + ribose-5-phosphate <-> AMP + H+ + PRPP | cytosol | 2.7.6.1 | bsb:Bresu_2663 or pcag:NCTC12856_00170 | -

Genes: pcag:NCTC12856_01534, sll:SLITO_v1c08020, pcag:NCTC12856_01042, pcag:NCTC12856_01164, pfus:ADJ77_01340, pcay:FRD00_24375, pek:FFJ24_018835, bsb:Bresu_2663, pcag:NCTC12856_00170, pcag:NCTC12856_00908

Subsystem: Pentose phosphate pathway